Nucleotide Salvage Pathway in an organism or community that the file does not name
Subsystem of iUL909 (iAMB-RWTH-Aachen/Opol-GSMM), a genome-scale metabolic model of an organism or community that the file does not name. It holds 84 reactions and 40 genes.
The model file names no subsystems; reactions are grouped by the subsystem or pathway that their identifiers have in BiGG, VMH, KEGG or MetaCyc, so a group may be only a fragment of its pathway.

- AMP + ATP <=> 2 ADP in the cytosol. Adenylate kinase (EC 2.7.4.3), encoded by OGAPODRAFT_23810 or OGAPODRAFT_99034. PAS_chr3_0257 or PAS_chr2-1_0493
- AMP + GTP <=> ADP + GDP in the cytosol. Adentylate kinase (GTP) (EC 2.7.4.4), encoded by OGAPODRAFT_23810 or OGAPODRAFT_99034. PAS_chr3_0257
- AMP + ITP <=> ADP + IDP in the cytosol. Adentylate kinase (ITP) (EC 2.7.4.3), encoded by OGAPODRAFT_23810 or OGAPODRAFT_99034. PAS_chr3_0257
- AMP + ITP <=> ADP + IDP in the mitochondrion. Adentylate kinase  ITP   mitochondrial (EC 2.7.4.3), encoded by OGAPODRAFT_6139. PAS_chr2-1_0111
- AMP + H2O => Adenine + alpha-D-Ribose 5-phosphate in the cytosol. AMP nucleosidase (EC 3.5.4.6), encoded by OGAPODRAFT_96086. PAS_c121_0009
- Adenine + 5-Phospho-alpha-D-ribose 1-diphosphate => AMP + Diphosphate in the cytosol. Adenine phosphoribosyltransferase (EC 2.4.2.7), encoded by OGAPODRAFT_83150. PAS_chr3_1138
- Adenosine + Phosphate <=> Adenine + alpha-D-Ribose 1-phosphate in the cytosol. Purine-nucleoside phosphorylase (Adenosine) (EC 2.4.2.1), encoded by OGAPODRAFT_76560. PAS_chr1-1_0132
- Deoxyadenosine + Phosphate <=> 2-Deoxy-D-ribose 1-phosphate + Adenine in the cytosol. Purine-nucleoside phosphorylase (Deoxyadenosine) (EC 2.4.2.1), encoded by OGAPODRAFT_76560. PAS_chr1-1_0132
- Phosphate + Thymidine <=> 2-Deoxy-D-ribose 1-phosphate + Thymine in the cytosol. Thymidine phosphorylase (EC 2.4.2.1), encoded by OGAPODRAFT_76560. PAS_chr1-1_0132
- Deoxyuridine + Phosphate <=> 2-Deoxy-D-ribose 1-phosphate + Uracil in the cytosol. Deoxyuridine phosphorylase (EC 2.4.2.1), encoded by OGAPODRAFT_76560. PAS_chr1-1_0132
- Deoxyguanosine + Phosphate <=> 2-Deoxy-D-ribose 1-phosphate + Guanine in the cytosol. Purine-nucleoside phosphorylase (Deoxyguanosine) (EC 2.4.2.1), encoded by OGAPODRAFT_76560. PAS_chr1-1_0132
- Deoxyinosine + Phosphate <=> 2-Deoxy-D-ribose 1-phosphate + Hypoxanthine in the cytosol. Purine-nucleoside phosphorylase (Deoxyinosine) (EC 2.4.2.1), encoded by OGAPODRAFT_76560. PAS_chr1-1_0132
- Hypoxanthine + 5-Phospho-alpha-D-ribose 1-diphosphate => IMP + Diphosphate in the cytosol. Hypoxanthine phosphoribosyltransferase (Hypoxanthine) (EC 2.4.2.22, 2.4.2.8), encoded by OGAPODRAFT_15072 or OGAPODRAFT_17420. PAS_chr2-1_0681 or PAS_chr3_0887
- H2O + IMP => Inosine + Phosphate in the cytosol. 5'-nucleotidase (IMP) (EC 3.1.3.5), no gene assigned.
- Inosine + Phosphate <=> Hypoxanthine + alpha-D-Ribose 1-phosphate in the cytosol. Purine-nucleoside phosphorylase (Inosine) (EC 2.4.2.1), encoded by OGAPODRAFT_76560. PAS_chr1-1_0132
- Phosphate + Xanthosine <=> alpha-D-Ribose 1-phosphate + Xanthine in the cytosol. Purine-nucleoside phosphorylase (Xanthosine) (EC 2.4.2.1), encoded by OGAPODRAFT_76560. PAS_chr1-1_0132
- Guanosine + Phosphate <=> Guanine + alpha-D-Ribose 1-phosphate in the cytosol. Purine-nucleoside phosphorylase (Guanosine) (EC 2.4.2.1), encoded by OGAPODRAFT_76560. PAS_chr1-1_0132
- Guanine + H2O + H+ => Ammonium + Xanthine in the cytosol. Guanine deaminase (EC 3.5.4.3), encoded by OGAPODRAFT_101393. PAS_chr1-4_0524
- 5-Phospho-alpha-D-ribose 1-diphosphate + Xanthine => Diphosphate + Xanthosine 5'-phosphate in the cytosol. Xanthine phosphoribosyltransferase (EC 2.4.2.22), encoded by OGAPODRAFT_15072. PAS_chr2-1_0681
- Guanine + 5-Phospho-alpha-D-ribose 1-diphosphate => GMP + Diphosphate in the cytosol. Guanine phosphoribosyltransferase (EC 2.4.2.8), encoded by OGAPODRAFT_17420. PAS_chr3_0887
- GMP + H2O => Guanosine + Phosphate in the cytosol. 5'-nucleotidase (GMP) (EC 3.1.3.5), no gene assigned.
- ATP + GMP <=> ADP + GDP in the cytosol. Guanylate kinase (GMP:ATP) (EC 2.7.4.8), encoded by OGAPODRAFT_51567. PAS_chr2-2_0219
- 5-Phospho-alpha-D-ribose 1-diphosphate + Uracil => Diphosphate + UMP in the cytosol. Uracil phosphoribosyltransferase (EC 2.4.2.9), encoded by OGAPODRAFT_74751. PAS_chr1-1_0262
- H2O + UMP => Phosphate + Uridine in the cytosol. 5'-nucleotidase (UMP) (EC 3.1.3.-), encoded by OGAPODRAFT_17232. PAS_chr1-3_0130
- ATP + Uridine => ADP + H+ + UMP in the cytosol. Uridine kinase  ATPUridine (EC 2.7.1.48), encoded by OGAPODRAFT_81636. PAS_chr2-1_0770
- ATP + UMP <=> ADP + UDP in the cytosol. UMP kinase (EC 2.7.4.14), encoded by OGAPODRAFT_16560. PAS_chr2-1_0543
- GTP + Uridine => GDP + H+ + UMP in the cytosol. Uridine kinase (GTP:Uridine) (EC 2.7.1.48), encoded by OGAPODRAFT_81636. PAS_chr2-1_0770
- ATP + 2 H2O => AMP + 2 H+ + 2 Phosphate in the cytosol. ATP diphosphohydrolase (EC 3.6.1.5), encoded by OGAPODRAFT_39142. PAS_chr1-1_0063
- Deoxycytidine + H2O + H+ => Deoxyuridine + Ammonium in the cytosol. Deoxycytidine deaminase (EC 3.5.4.5), encoded by OGAPODRAFT_101019. PAS_chr3_0726
- ATP + Deoxyuridine => ADP + dUMP + H+ in the cytosol. Deoxyuridine kinase (ATP:Deoxyuridine) (EC 2.7.1.145, 2.7.1.21), no gene assigned.
- dUMP + H2O => Deoxyuridine + Phosphate in the cytosol. 5'-nucleotidase (dUMP) (EC 3.1.3.5), no gene assigned.
- dUMP + 5,10-Methylenetetrahydrofolate => 7,8-Dihydrofolate + dTMP in the cytosol. Thymidylate synthase (EC 2.1.1.45), encoded by OGAPODRAFT_92172. PAS_chr3_0996
- ATP + dTMP <=> ADP + dTDP in the cytosol. DTMP kinase (EC 2.7.4.9), encoded by OGAPODRAFT_98412. PAS_chr3_0262
- ATP + dTDP <=> ADP + dTTP in the cytosol. Nucleoside-diphosphate kinase (ATP:dTDP) (EC 2.7.4.6), encoded by OGAPODRAFT_16755. PAS_chr2-2_0059
- ATP + dUMP <=> ADP + dUDP in the cytosol. Uridylate kinase (dUMP) (EC 2.7.4.9, 2.7.4.14), encoded by OGAPODRAFT_98412 or OGAPODRAFT_16560. PAS_chr3_0262 or PAS_chr2-1_0543
- ATP + dUDP <=> ADP + dUTP in the cytosol. Nucleoside-diphosphate kinase (ATP:dUDP) (EC 2.7.4.6), encoded by OGAPODRAFT_16755. PAS_chr2-2_0059
- dUTP + H2O => dUMP + H+ + Diphosphate in the cytosol. DUTP diphosphatase (EC 3.6.1.9), encoded by OGAPODRAFT_82677 or OGAPODRAFT_76435. PAS_chr3_1255 or PAS_chr2-1_0478
- ADP + H2O => AMP + H+ + Phosphate in the cytosol. Nucleoside diphosphatase  ADP (EC 3.6.1.5), encoded by OGAPODRAFT_39142. PAS_chr1-1_0063
- GDP + H2O => GMP + H+ + Phosphate in the Golgi apparatus. Nucleoside diphosphatase  GDP   Golgi (EC 3.6.1.42), encoded by OGAPODRAFT_15082. PAS_chr4_0021
- ADP + Reduced thioredoxin => dADP + H2O + Oxidized thioredoxin in the nucleus. Ribonucleoside diphosphate reductase  nuclear (EC 1.17.4.1), encoded by OGAPODRAFT_16630 and OGAPODRAFT_75480. PAS_chr4_0284 or PAS_chr4_0197 and PAS_chr1-1_0282
- GDP + Reduced thioredoxin => dGDP + H2O + Oxidized thioredoxin in the nucleus. Ribonucleoside diphosphate reductase  GDP   nuclear (EC 1.17.4.1), encoded by OGAPODRAFT_16630 and OGAPODRAFT_75480. PAS_chr4_0284 or PAS_chr4_0197 and PAS_chr1-1_0282
- CDP + Reduced thioredoxin => dCDP + H2O + Oxidized thioredoxin in the nucleus. Ribonucleoside diphosphate reductase  CDP   nuclear (EC 1.17.4.1), encoded by OGAPODRAFT_16630 and OGAPODRAFT_75480. PAS_chr4_0284 or PAS_chr4_0197 and PAS_chr1-1_0282
- Reduced thioredoxin + UDP => dUDP + H2O + Oxidized thioredoxin in the nucleus. Ribonucleoside diphosphate reductase  UDP   nuclear (EC 1.17.4.1), encoded by OGAPODRAFT_16630 and OGAPODRAFT_75480. PAS_chr4_0284 or PAS_chr4_0197 and PAS_chr1-1_0282
- ATP + dUMP <=> ADP + dUDP in the nucleus. Uridylate kinase  dUMP   nuclear (EC 2.7.4.14), encoded by OGAPODRAFT_16560. PAS_chr2-1_0543
- ATP + Reduced thioredoxin => dATP + H2O + Oxidized thioredoxin in the cytosol. Ribonucleoside triphosphate reductase  ATP (EC 1.17.4.2), encoded by OGAPODRAFT_15714. PAS_chr4_0284
- ATP + dADP <=> ADP + dATP in the cytosol. Nucleoside-diphosphate kinase (ATP:dADP) (EC 2.7.4.6), encoded by OGAPODRAFT_16755. PAS_chr2-2_0059
- GTP + Reduced thioredoxin => dGTP + H2O + Oxidized thioredoxin in the cytosol. Ribonucleoside triphosphate reductase  GTP (EC 1.17.4.2), encoded by OGAPODRAFT_15714. PAS_chr4_0284
- dGTP + H2O => dGMP + H+ + Diphosphate in the cytosol. Nucleoside triphosphate pyrophosphorylase (dgtp) (EC 3.6.1.9), encoded by OGAPODRAFT_82677. PAS_chr3_1255
- dGMP + H2O => Deoxyguanosine + Phosphate in the cytosol. 5'-nucleotidase (dGMP) (EC 3.1.3.5), no gene assigned.
- ATP + dGMP <=> ADP + dGDP in the cytosol. Deoxyguanylate kinase (dGMP:ATP) (EC 2.7.4.8), encoded by OGAPODRAFT_51567. PAS_chr2-2_0219
- ATP + dGDP <=> ADP + dGTP in the cytosol. Nucleoside-diphosphate kinase (ATP:dGDP) (EC 2.7.4.6, 2.7.1.40), encoded by OGAPODRAFT_16755 or OGAPODRAFT_15725. PAS_chr2-2_0059 or PAS_chr2-1_0769
- H2O + UDP => H+ + Phosphate + UMP in the cytosol. Nucleoside diphosphatase  UDP (EC 3.6.1.5), encoded by OGAPODRAFT_39142. PAS_chr1-1_0063
- ADP-ribose + H2O => AMP + 2 H+ + alpha-D-Ribose 5-phosphate in the cytosol. ADPribose diphosphatase (EC 3.6.1.13), encoded by OGAPODRAFT_83988. PAS_chr2-1_0760
- GTP => 3',5'-Cyclic GMP + Diphosphate in the cytosol. Guanylate cyclase (EC 4.6.1.1), encoded by OGAPODRAFT_101505. PAS_chr4_0356
- 3',5'-Cyclic GMP + H2O => GMP + H+ in the cytosol. 3',5'-cyclic-nucleotide phosphodiesterase (EC 3.1.4.-), encoded by OGAPODRAFT_16761. PAS_FragB_0008
- dAMP + H2O => Deoxyadenosine + Phosphate in the cytosol. 5'-nucleotidase (dAMP) (EC 3.1.3.5), no gene assigned.
- Deoxyadenosine + H2O + H+ => Deoxyinosine + Ammonium in the cytosol. Deoxyadenosine deaminase (EC 3.5.4.4), no gene assigned.
- GTP + H2O => GDP + H+ + Phosphate in the cytosol. Nucleoside-triphosphatase (GTP) (EC 3.6.5.-), encoded by OGAPODRAFT_94071. PAS_chr1-4_0015
- ATP => cAMP + Diphosphate in the cytosol. Adenylate cyclase (EC 3.1.4.17, 4.6.1.1), encoded by OGAPODRAFT_93522 or OGAPODRAFT_101505. PAS_chr1-4_0566 or PAS_chr4_0356
- cAMP + H2O => AMP + H+ in the cytosol. 3',5'-cyclic-nucleotide phosphodiesterase (EC 3.1.4.-, 3.1.4.17), encoded by OGAPODRAFT_16761 or OGAPODRAFT_93522. PAS_FragB_0008 or PAS_chr1-4_0566
- Adenosine + ATP => ADP + AMP + H+ in the cytosol. Adenosine kinase (EC 2.7.1.20), encoded by OGAPODRAFT_74996. PAS_chr2-2_0162
- Cytosine + H2O + H+ => Ammonium + Uracil in the cytosol. Cytosine deaminase (EC 3.5.4.1), encoded by OGAPODRAFT_9954. PAS_chr2-1_0047
- ATP + CMP <=> ADP + CDP in the cytosol. Cytidylate kinase (CMP) (EC 2.7.4.14), encoded by OGAPODRAFT_16560. PAS_chr2-1_0543
- ATP + CDP <=> ADP + CTP in the cytosol. Nucleoside-diphosphate kinase (ATP:CDP) (EC 2.7.4.6), encoded by OGAPODRAFT_16755. PAS_chr2-2_0059
- CTP + Reduced thioredoxin => dCTP + H2O + Oxidized thioredoxin in the cytosol. Ribonucleoside triphosphate reductase  CTP (EC 1.17.4.2), encoded by OGAPODRAFT_15714. PAS_chr4_0284
- dCTP + H2O + H+ => dUTP + Ammonium in the cytosol. DCTP deaminase (EC 3.5.4.12), encoded by OGAPODRAFT_87893. PAS_chr1-1_0163
- ATP + dCDP <=> ADP + dCTP in the cytosol. Nucleoside-diphosphate kinase (ATP:dCDP) (EC 2.7.4.6), encoded by OGAPODRAFT_16755. PAS_chr2-2_0059
- CDP + Reduced thioredoxin => dCDP + H2O + Oxidized thioredoxin in the cytosol. Ribonucleoside-diphosphate reductase (CDP) (EC 1.17.4.2, 1.17.4.1), encoded by OGAPODRAFT_15714 or OGAPODRAFT_75480 and OGAPODRAFT_16630. PAS_chr4_0284 or PAS_chr1-1_0282 and PAS_chr4_0197
- ATP + dCMP <=> ADP + dCDP in the cytosol. Cytidylate kinase (dCMP) (EC 2.7.4.14), encoded by OGAPODRAFT_16560. PAS_chr2-1_0543
- ATP + dAMP <=> ADP + dADP in the cytosol. Deoxyadenylate kinase (EC 2.7.4.3), encoded by OGAPODRAFT_23810 or OGAPODRAFT_99034. PAS_chr3_0257 or PAS_chr2-1_0493
- GTP + 2 H2O => GMP + 2 H+ + 2 Phosphate in the cytosol. GTP diphosphohydrolase (EC 3.6.1.5, 3.6.1.9), encoded by OGAPODRAFT_39142 or OGAPODRAFT_82677. PAS_chr1-1_0063 or PAS_chr3_1255
- GDP + H2O => GMP + H+ + Phosphate in the cytosol. Nucleoside diphosphatase  GDP (EC 3.6.1.5), encoded by OGAPODRAFT_39142 or OGAPODRAFT_95665. PAS_chr1-1_0063 or PAS_chr2-2_0017
- ATP + GDP <=> ADP + GTP in the cytosol. Nucleoside-diphosphate kinase (ATP:GDP) (EC 2.7.4.6, 2.7.1.40), encoded by OGAPODRAFT_16755 or OGAPODRAFT_15725. PAS_chr2-2_0059 or PAS_chr2-1_0769
- ATP + UDP <=> ADP + UTP in the cytosol. Nucleoside-diphosphate kinase (ATP:UDP) (EC 2.7.4.6), encoded by OGAPODRAFT_16755. PAS_chr2-2_0059
- Reduced thioredoxin + UTP => dUTP + H2O + Oxidized thioredoxin in the cytosol. Ribonucleoside triphosphate reductase  UTP (EC 1.17.4.2), encoded by OGAPODRAFT_15714. PAS_chr4_0284
- 2 H2O + UTP => 2 H+ + 2 Phosphate + UMP in the cytosol. UTP diphosphohydrolase (EC 3.6.1.5, 3.6.1.9), encoded by OGAPODRAFT_39142 or OGAPODRAFT_82677. PAS_chr1-1_0063 or PAS_chr3_1255
- CMP + H2O => Cytidine + Phosphate in the cytosol. 5'-nucleotidase (CMP) (EC 3.1.3.-), encoded by OGAPODRAFT_17232. PAS_chr1-3_0130
- ATP + Cytidine => ADP + CMP + H+ in the cytosol. ATP:cytidine 5'-phosphotransferase (EC 2.7.1.48), encoded by OGAPODRAFT_81636. PAS_chr2-1_0770
- Cytidine + H2O + H+ => Ammonium + Uridine in the cytosol. Cytidine deaminase (EC 3.5.4.5), encoded by OGAPODRAFT_101019. PAS_chr3_0726
- Cytidine + GTP => CMP + GDP + H+ in the cytosol. Cytidine kinase (GTP) (EC 2.7.1.48), encoded by OGAPODRAFT_81636. PAS_chr2-1_0770
- ADP + Reduced thioredoxin => dADP + H2O + Oxidized thioredoxin in the cytosol. Ribonucleoside-diphosphate reductase (ADP) (EC 1.17.4.1), encoded by OGAPODRAFT_75480 and OGAPODRAFT_16630 or OGAPODRAFT_16176. PAS_chr1-1_0282 and PAS_chr4_0197 or PAS_chr2-1_0209 or PAS_chr1-1_0282
- GDP + Reduced thioredoxin => dGDP + H2O + Oxidized thioredoxin in the cytosol. Ribonucleoside-diphosphate reductase (GDP) (EC 1.17.4.1), encoded by OGAPODRAFT_75480 and OGAPODRAFT_16630 or OGAPODRAFT_16176. PAS_chr1-1_0282 and PAS_chr4_0197 or PAS_chr2-1_0209 or PAS_chr1-1_0282
- Reduced thioredoxin + UDP => dUDP + H2O + Oxidized thioredoxin in the cytosol. Ribonucleoside-diphosphate reductase (UDP) (EC 1.17.4.2, 1.17.4.1), encoded by OGAPODRAFT_15714 or OGAPODRAFT_75480 and OGAPODRAFT_16630. PAS_chr4_0284 or PAS_chr1-1_0282 and PAS_chr4_0197
- Adenosine + H2O + H+ => Inosine + Ammonium in the cytosol. Adenosine deaminase (EC 3.5.4.2, 3.5.4.6), encoded by OGAPODRAFT_16407 or OGAPODRAFT_96086 or OGAPODRAFT_46930 or OGAPODRAFT_99963 or OGAPODRAFT_75778.

Genes: OGAPODRAFT_23810, OGAPODRAFT_99034, OGAPODRAFT_6139, OGAPODRAFT_96086, OGAPODRAFT_39142, OGAPODRAFT_87893, OGAPODRAFT_101019, OGAPODRAFT_15082, OGAPODRAFT_17232, OGAPODRAFT_76560, OGAPODRAFT_16630, OGAPODRAFT_75480, OGAPODRAFT_15714, OGAPODRAFT_16560, OGAPODRAFT_15072, OGAPODRAFT_83988, OGAPODRAFT_81636, OGAPODRAFT_101505, OGAPODRAFT_82677, OGAPODRAFT_94071, OGAPODRAFT_16761, OGAPODRAFT_93522, OGAPODRAFT_74996, OGAPODRAFT_83150, OGAPODRAFT_9954, OGAPODRAFT_51567, OGAPODRAFT_98412, OGAPODRAFT_76435, OGAPODRAFT_101393, OGAPODRAFT_17420, OGAPODRAFT_95665, OGAPODRAFT_16755, OGAPODRAFT_15725, OGAPODRAFT_16176, OGAPODRAFT_92172, OGAPODRAFT_74751, OGAPODRAFT_16407, OGAPODRAFT_46930, OGAPODRAFT_99963, OGAPODRAFT_75778